SR (SysBioChalmers/EnzymeConstrained_humanModels): Linoleate metabolism
Organism: Homo sapiens
9 reactions and 10 genes.

reaction | equation | compartment | EC | gene rule | PMID
HMR_2441 | 13(S)-HPODE + H+ + NADPH → 13(S)-HODE + H2O + NADP+ | cytosol | 1.11.1.9 | PRDX6 or GPX4 or GPX1 | -
HMR_2455 | H+ + linoleate + NADPH + O2 → 9(10)-EpOME + H2O + NADP+ | cytosol | 1.14.14.1 | CYP2D6 or CYP3A5 or CYP2E1 or CYP2J2 or CYP1B1 | -
HMR_2459 | 9(10)-EpOME + H2O ⇌ 9,10-hydroxyoctadec-12(Z)-enoate | cytosol | 3.3.2.9, 3.3.2.10 | EPHX2 or EPHX1 | 10933884
HMR_2456 | H+ + linoleate + NADPH + O2 → 9(10)-EpOME + H2O + NADP+ | endoplasmic reticulum | 1.14.14.1 | CYP2D6 or CYP3A5 or CYP2E1 or CYP2J2 or CYP1B1 | -
HMR_2460 | 9(10)-EpOME + H2O ⇌ 9,10-hydroxyoctadec-12(Z)-enoate | endoplasmic reticulum | 3.3.2.9, 3.3.2.10 | EPHX2 or EPHX1 | 10933884
Unspecific Monooxygenase | H+ + linoleate + NADPH + O2 → 12(13)-EpOME + H2O + NADP+ | cytosol | 1.14.14.1 | CYP2D6 or CYP3A5 or CYP2E1 or CYP2J2 or CYP1B1 | -
HMR_2465 | 12(13)-EpOME + H2O ⇌ 12,13-hydroxyoctadec-9(z)-enoate | cytosol | 3.3.2.9, 3.3.2.10 | EPHX2 or EPHX1 | 10933884
HMR_2458 | H+ + linoleate + NADPH + O2 → 12(13)-EpOME + H2O + NADP+ | endoplasmic reticulum | 1.14.14.1 | CYP2D6 or CYP3A5 or CYP2E1 or CYP2J2 or CYP1B1 | -
HMR_2466 | 12(13)-EpOME + H2O ⇌ 12,13-hydroxyoctadec-9(z)-enoate | endoplasmic reticulum | 3.3.2.9, 3.3.2.10 | EPHX2 or EPHX1 | 10933884